One subsystem of Model Exported from COBRA Toolbox (emilpaulitz/PCM), a genome-scale metabolic model of an organism or community that the file does not name: 6 reactions and 11 genes.

- NADP+ + 2-C-Methyl-D-erythritol_4-phosphate <-> NADPH + H+, proton + 1-Deoxy-D-xylulose_5-phosphate in the chloroplast. 1-deoxy-D-xylulose-5-phosphate_isomeroreductase (EC 1.1.1.267), encoded by LOC11438073 or LOC25500270.
- Pyruvate + H+, proton + Glyceraldehyde 3-phosphate -> CO2, carbon dioxide + 1-Deoxy-D-xylulose_5-phosphate in the chloroplast. 1-deoxy-D-xylulose-5-phosphate_synthase (EC 2.2.1.7), encoded by LOC11405342 or LOC11441515 or LOC25501402 or lcl_NC_053043.1_prot_XP_003594033.1_898 or lcl_NC_053045.1_prot_XP_003609567.1_5823.
- Cytidine triphosphate + H+, proton + 2-C-Methyl-D-erythritol_4-phosphate <-> Diphosphate, Pyrophosphate + 4-Cytidine_5-diphospho-2-C-methyl-D-erythritol in the chloroplast. 2-C-methyl-D-erythritol 4-phosphate cytidylyltransferase (EC 2.7.7.60), encoded by LOC25494363.
- Adenosine 5-triphosphate + 4-Cytidine_5-diphospho-2-C-methyl-D-erythritol -> Adenosine 5-diphosphate + H+, proton + 2-Phospho-4-cytidine_5-diphospho-2-C-methyl-D-erythritol in the chloroplast. CDP-ME_kinase (EC 2.7.1.148), encoded by LOC25490472.
- H+, proton + 2 Reduced ferredoxin + 2-C-Methyl-D-erythritol 2 4-cyclodiphosphate -> H2O, water + 2 Oxidized ferredoxin + [PR0101] 1-Hydroxy-2-methyl-2-butenyl_4-diphosphate in the chloroplast. (E)-4-hydroxy-3-methylbut-2-enyl-diphosphate synthase (EC 1.17.7.1), encoded by LOC11413255 or lcl_NC_053043.1_prot_XP_024632500.1_4162.
- [PR0101] Isopentenyl_diphosphate + Dimethylallyl_diphosphate -> Diphosphate, Pyrophosphate + Geranyl_diphosphate in the chloroplast. dimethylallyltranstransferase_d0 (EC 2.5.1.1), no gene assigned.

Subsystem: terpenoid backbone biosynthesis, MEP/DOXP pathway